Fructose and mannose metabolism in Cutibacterium acnes HL110PA3
Subsystem of AGORA2 Cutibacterium acnes HL110PA3, a genome-scale metabolic model of Cutibacterium acnes HL110PA3, version 2.01. It holds 19 reactions and 45 genes.

reaction | equation | compartment | EC | gene rule | PMID
ATP:D-allose 6-phosphotransferase | D-Allose + ATP <-> ADP + D-Allose 6-phosphate + H+ | cytosol | - | WP_032496338.1 | -
D-Fructose 2-phosphate phosphatase | beta-D-Fructose 2-phosphate + H2O <-> D-Fructose + H+ + phosphate | cytosol | - | WP_023269140.1 | -
D-Glucose:D-fructose oxidoreductase | D-Fructose + D-glucose <-> Gluconolactone + D-glucitol | cytosol | - | HMPREF9577_RS12175 or HMPREF9577_RS07495 | -
D-Sorbitol Dehydrogenase (D-Fructose Producing) | NAD+ + D-glucitol -> D-Fructose + H+ + NADH | cytosol | 1.1.1.14, 1.1.1.15 | HMPREF9577_RS01910 | -
Hexokinase (D-Fructose:ATP) | ATP + D-Fructose -> ADP + D-Fructose 6-phosphate + H+ | cytosol | 2.7.1.1, 2.7.1.4 | - | -
ADP:D-fructose-6-phosphate 1-phosphotransferase | ADP + D-Fructose 6-phosphate <-> AMP + D-Fructose 1,6-bisphosphate + H+ | cytosol | - | HMPREF9577_RS03325 or WP_002533195.1 or WP_002521572.1 or HMPREF9577_RS09210 | -
Mannose-6-Phosphate Isomerase | D-Mannose 6-phosphate <-> D-Fructose 6-phosphate | cytosol | 5.3.1.8 | (HMPREF9577_RS04195 or HMPREF9577_RS09255 or HMPREF9577_RS07130) or (WP_002512711.1 or WP_002513186.1) | -
Ketohexokinase | ATP + D-Fructose -> ADP + D-Fructose 1-phosphate + H+ | cytosol | 2.7.1.3 | HMPREF9577_RS06290 | -
D-Fructose 1-Phosphate D-Glyceraldehyde-3-Phosphate-Lyase | D-Fructose 1-phosphate <-> Dihydroxyacetone phosphate + D-Glyceraldehyde | cytosol | 4.1.2.13 | HMPREF9577_RS04425 | -
Triokinase | ATP + D-Glyceraldehyde -> ADP + Glyceraldehyde 3-phosphate + H+ | cytosol | 2.7.1.28 | HMPREF9577_RS09075 or HMPREF9577_RS08305 or HMPREF9577_RS0111590 or HMPREF9577_RS12190 or WP_074025714.1 or HMPREF9577_RS12785 or HMPREF9577_RS0111340 or HMPREF9577_RS00260 or HMPREF9577_RS10490 or HMPREF9577_RS08125 or HMPREF9577_RS12715 or HMPREF9577_RS12895 or HMPREF9577_RS02750 or HMPREF9577_RS09560 or HMPREF9577_RS00880 | -
xylose isomerase | D-glucose <-> D-Fructose | cytosol | 5.3.1.5 | HMPREF9577_RS03970 or WP_002514562.1 | -
ATP:erythritol 4-phosphotransferase | ATP + Erythritol <-> ADP + D-Erythritol 4-phosphate | cytosol | - | HMPREF9577_RS09535 or WP_002512652.1 | -
Fructose-2, 6-Bisphosphate 2-Phosphatase | beta-D-fructofuranose 2,6-bisphosphate(4-) + H2O -> D-Fructose 6-phosphate + phosphate | cytosol | 3.1.3.46 | HMPREF9577_RS04120 or HMPREF9577_RS04115 | -
Fucokinase | ATP + L-fucose -> ADP + L-Fucose 1-phosphate + H+ | cytosol | 2.7.1.52 | HMPREF9577_RS08565 or WP_002512859.1 | -
mannose-1-phosphate guanylyltransferase | GTP + H+ + D-Mannose 1-phosphate -> GDP-alpha-D-mannose(2-) + Diphosphate | cytosol | 2.7.7.13 | (HMPREF9577_RS05820 or WP_002533410.1) or (WP_002533410.1 or HMPREF9577_RS05820) | -
mannitol:NAD+ 1-oxidoreductase | D-Mannitol + NAD+ <-> H+ + D-Mannose + NADH | cytosol | - | WP_002533494.1 | -
Hexokinase (D-Mannose:ATP) | ATP + D-Mannose -> ADP + H+ + D-Mannose 6-phosphate | cytosol | 2.7.1.1, 2.7.1.7 | - | -
Phosphomannomutase | D-Mannose 1-phosphate <-> D-Mannose 6-phosphate | cytosol | 5.4.2.8 | WP_002514724.1 | -
salicylaldehyde:NAD+ oxidoreductase | H2O + NAD+ + Salicylaldehyde <-> 2 H+ + NADH + Salicylic acid, o-Hydroxybenzoic acid | cytosol | - | HMPREF9577_RS07770 or WP_002533260.1 | -

Genes: WP_032496338.1, HMPREF9577_RS03325, WP_002533195.1, WP_002521572.1, HMPREF9577_RS09210, WP_023269140.1, HMPREF9577_RS12175, HMPREF9577_RS07495, HMPREF9577_RS09535, WP_002512652.1, HMPREF9577_RS04425, HMPREF9577_RS04120, HMPREF9577_RS04115, HMPREF9577_RS08565, WP_002512859.1, HMPREF9577_RS06290, HMPREF9577_RS05820, WP_002533410.1, HMPREF9577_RS04195, HMPREF9577_RS09255, HMPREF9577_RS07130, WP_002512711.1, WP_002513186.1, WP_002533494.1, WP_002514724.1, HMPREF9577_RS01910, HMPREF9577_RS07770, WP_002533260.1, HMPREF9577_RS09075, HMPREF9577_RS08305, HMPREF9577_RS0111590, HMPREF9577_RS12190, WP_074025714.1, HMPREF9577_RS12785, HMPREF9577_RS0111340, HMPREF9577_RS00260, HMPREF9577_RS10490, HMPREF9577_RS08125, HMPREF9577_RS12715, HMPREF9577_RS12895, HMPREF9577_RS02750, HMPREF9577_RS09560, HMPREF9577_RS00880, HMPREF9577_RS03970, WP_002514562.1